Lactobacillus acidophilus strain KLDS 1.0901 (Tjmoutinho/Lactobacillus): Alanine, aspartate and glutamate metabolism
Organism: Lactobacillus acidophilus
8 reactions and 8 genes.
The model file names no subsystems; reactions are grouped by the subsystem or pathway that their identifiers have in BiGG, VMH, KEGG or MetaCyc, so a group may be only a fragment of its pathway.

1. Succinate-semialdehyde:NADP+ oxidoreductase (rxn00509_c), EC 1.2.1.16, 1.2.1.79
   H2O + NADP + 4-Oxobutanoate => NADPH + Succinate + 2 H+  (cytosol)
   Genes: 1579__SBML_DOT1SBML_DOT__peg_._390

2. N-Acetyl-L-aspartate amidohydrolase (rxn00345_c), EC 3.5.1.15
   H2O + N-Acetyl-L-aspartate <=> Acetate + L-Aspartate  (cytosol)
   Genes: 1579__SBML_DOT1SBML_DOT__peg_._595

3. L-aspartate:L-glutamine amido-ligase (AMP-forming) (rxn00416_c), EC 6.3.5.4
   H2O + ATP + L-Aspartate + L-Glutamine => PPi + AMP + L-Glutamate + 2 H+ + L-Asparagine  (cytosol)
   Genes: 1579__SBML_DOT1SBML_DOT__peg_._1615

4. L-Glutamate:ammonia ligase (ADP-forming) (rxn00187_c), EC 6.3.1.2
   ATP + NH3 + L-Glutamate => ADP + Phosphate + L-Glutamine + H+  (cytosol)
   Genes: 1579__SBML_DOT1SBML_DOT__peg_._518

5. L-Aspartate:2-oxoglutarate aminotransferase (rxn00260_c), EC 2.6.1.1
   2-Oxoglutarate + L-Aspartate <=> L-Glutamate + Oxaloacetate  (cytosol)
   Genes: 1579__SBML_DOT1SBML_DOT__peg_._1248 or 1579__SBML_DOT1SBML_DOT__peg_._1249

6. L-Aspartate:ammonia ligase (AMP-forming) (rxn00340_c), EC 6.3.1.1, 6.3.5.4
   ATP + NH3 + L-Aspartate => PPi + AMP + 2 H+ + L-Asparagine  (cytosol)
   Genes: 1579__SBML_DOT1SBML_DOT__peg_._134

7. Succinate-semialdehyde:NAD+ oxidoreductase (rxn00508_c), EC 1.2.1.16, 1.2.1.24
   H2O + NAD + 4-Oxobutanoate => NADH + Succinate + 2 H+  (cytosol)
   Genes: 1579__SBML_DOT1SBML_DOT__peg_._390

8. Carbon-dioxide:ammonia ligase (ADP-forming,carbamate-phosphorylating) (rxn00113_c), EC 6.3.4.16, 6.3.4.16-
   H2O + 2 ATP + CO2 + NH3 <=> 2 ADP + Phosphate + 3 H+ + Carbamoylphosphate  (cytosol)
   Genes: 1579__SBML_DOT1SBML_DOT__peg_._1685

Genes: 1579__SBML_DOT1SBML_DOT__peg_._390, 1579__SBML_DOT1SBML_DOT__peg_._1615, 1579__SBML_DOT1SBML_DOT__peg_._595, 1579__SBML_DOT1SBML_DOT__peg_._134, 1579__SBML_DOT1SBML_DOT__peg_._518, 1579__SBML_DOT1SBML_DOT__peg_._1685, 1579__SBML_DOT1SBML_DOT__peg_._1248, 1579__SBML_DOT1SBML_DOT__peg_._1249